A KEGG organism pathway
Organism: Streptococcus suis TL13 (serotype 16) (Prokaryotes > Bacteria > Bacilli > Streptococcus)
Derived from the reference map by orthology, which does not show that the pathway is active here.

Genes
  trcF (TL13_0008): Transcription-repair coupling factor [K03723; EC 5.6.2.4]
  uvrA (TL13_1614): Excinuclease ABC subunit A [K03701]
  uvrB (TL13_0897): Excinuclease ABC subunit B [K03702]
  uvrD (TL13_1061): ATP-dependent DNA helicase UvrD/PcrA [K03657; EC 5.6.2.4]
  polA (TL13_0621): DNA polymerase I [K02335; EC 2.7.7.7]
  ligA (TL13_0786): DNA ligase [K01972; EC 6.5.1.2]

Name of this pathway: Nucleotide excision repair - Streptococcus suis TL13 (serotype 16)
KEGG pathway ssut03420
Class: Genetic Information Processing > Replication and repair

Nucleotide excision repair (NER) is a mechanism to recognize and repair bulky DNA damage caused by compounds, environmental carcinogens, and exposure to UV-light. In humans hereditary defects in the NER pathway are linked to at least three diseases: xeroderma pigmentosum (XP), Cockayne syndrome (CS), and trichothiodystrophy (TTD). The repair of damaged DNA involves at least 30 polypeptides within two different sub-pathways of NER known as transcription-coupled repair (TCR-NER) and global genome repair (GGR-NER). TCR refers to the expedited repair of lesions located in the actively transcribed strand of genes by RNA polymerase II (RNAP II). In GGR-NER the first step of damage recognition involves XPC-hHR23B complex together with XPE complex (in prokaryotes, uvrAB complex). The following steps of GGR-NER and TCR-NER are similar.
